Pathway: Biosynthesis of nucleotide sugars - Enterobacter sp. SGAir0187
KEGG pathway lni01250
Organism: Enterobacter sp. SGAir0187 (Prokaryotes > Bacteria > Enterobacteria > Enterobacter)
Derived from the reference map by orthology, which does not show that the pathway is active here.
Class: Pathway map

UDP-MurNAc biosynthesis, Fru-6P => UDP-MurNAc (module M00995, complete in this genome):
1. D-Fructose 6-phosphate => D-Glucosamine 6-phosphate. L-Glutamine + D-Fructose 6-phosphate <=> L-Glutamate + D-Glucosamine 6-phosphate (R00768, EC 2.6.1.16). Catalysed by glutamine---fructose-6-phosphate transaminase (isomerizing): glmS (CWR52_12575).
2. D-Glucosamine 6-phosphate => alpha-D-Glucosamine 1-phosphate. alpha-D-Glucosamine 1-phosphate <=> D-Glucosamine 6-phosphate (R02060, EC 5.4.2.10). Catalysed by phosphoglucosamine mutase: CWR52_15265.
3. alpha-D-Glucosamine 1-phosphate => N-Acetyl-alpha-D-glucosamine 1-phosphate. Acetyl-CoA + alpha-D-Glucosamine 1-phosphate <=> CoA + N-Acetyl-alpha-D-glucosamine 1-phosphate (R05332, EC 2.3.1.157). Catalysed by bifunctional UDP-N-acetylglucosamine pyrophosphorylase / glucosamine-1-phosphate N-acetyltransferase: glmU (CWR52_12580).
4. N-Acetyl-alpha-D-glucosamine 1-phosphate => UDP-N-acetyl-alpha-D-glucosamine. UTP + N-Acetyl-alpha-D-glucosamine 1-phosphate <=> Diphosphate + UDP-N-acetyl-alpha-D-glucosamine (R00416, EC 2.7.7.23). Catalysed by bifunctional UDP-N-acetylglucosamine pyrophosphorylase / glucosamine-1-phosphate N-acetyltransferase: glmU.
5. UDP-N-acetyl-alpha-D-glucosamine => UDP-N-acetyl-3-(1-carboxyvinyl)-D-glucosamine. Phosphoenolpyruvate + UDP-N-acetyl-alpha-D-glucosamine <=> UDP-N-acetyl-3-(1-carboxyvinyl)-D-glucosamine + Orthophosphate (R00660, EC 2.5.1.7). Catalysed by UDP-N-acetylglucosamine 1-carboxyvinyltransferase: murA (CWR52_15190).
6. UDP-N-acetyl-3-(1-carboxyvinyl)-D-glucosamine => UDP-N-acetylmuramate. UDP-N-acetylmuramate + NAD+ <=> UDP-N-acetyl-3-(1-carboxyvinyl)-D-glucosamine + NADH + H+ (R03191, EC 1.3.1.98). Catalysed by UDP-N-acetylmuramate dehydrogenase: CWR52_13750. Alternatively: UDP-N-acetylmuramate + NADP+ <=> UDP-N-acetyl-3-(1-carboxyvinyl)-D-glucosamine + NADPH + H+ (R03192, EC 1.3.1.98). Catalysed by UDP-N-acetylmuramate dehydrogenase: CWR52_13750.

ADP-LDmanHep biosynthesis, sedoheptulose-7P => ADP-LDmanHep (module M00064, complete in this genome):
1. Sedoheptulose 7-phosphate <=> D-glycero-beta-D-manno-Heptose 7-phosphate (R05645, EC 5.3.1.28). Catalysed by D-sedoheptulose 7-phosphate isomerase: CWR52_07835.
2. D-glycero-beta-D-manno-Heptose 7-phosphate => D-glycero-beta-D-manno-Heptose 1,7-bisphosphate. ATP + D-glycero-beta-D-manno-Heptose 7-phosphate <=> ADP + D-glycero-beta-D-manno-Heptose 1,7-bisphosphate (R05646, EC 2.7.1.167). Catalysed by D-beta-D-heptose 7-phosphate kinase / D-beta-D-heptose 1-phosphate adenosyltransferase: hldE (CWR52_16045).
3. D-glycero-beta-D-manno-Heptose 1,7-bisphosphate => D-glycero-beta-D-manno-Heptose 1-phosphate. D-glycero-beta-D-manno-Heptose 1,7-bisphosphate + H2O <=> D-glycero-beta-D-manno-Heptose 1-phosphate + Orthophosphate (R05647, EC 3.1.3.82). Catalysed by D-glycero-D-manno-heptose 1,7-bisphosphate phosphatase: CWR52_07970.
4. D-glycero-beta-D-manno-Heptose 1-phosphate => ADP-D-glycero-beta-D-manno-heptose. ATP + D-glycero-beta-D-manno-Heptose 1-phosphate <=> Diphosphate + ADP-D-glycero-beta-D-manno-heptose (R05644, EC 2.7.7.70). Catalysed by D-beta-D-heptose 7-phosphate kinase / D-beta-D-heptose 1-phosphate adenosyltransferase: hldE.
5. ADP-D-glycero-beta-D-manno-heptose <=> ADP-L-glycero-beta-D-manno-heptose (R05176, EC 5.1.3.20). Catalysed by ADP-L-glycero-D-manno-heptose 6-epimerase: CWR52_11975.

CMP-KDO biosynthesis, ribulose-5P => CMP-KDO (module M00063, complete in this genome):
1. D-Ribulose 5-phosphate => D-Arabinose 5-phosphate. D-Arabinose 5-phosphate <=> D-Ribulose 5-phosphate (R01530, EC 5.3.1.13). Catalysed by arabinose-5-phosphate isomerase: kdsD (CWR52_15150).
2. D-Arabinose 5-phosphate => 3-Deoxy-D-manno-octulosonate 8-phosphate. 3-Deoxy-D-manno-octulosonate 8-phosphate + Orthophosphate <=> Phosphoenolpyruvate + D-Arabinose 5-phosphate + H2O (R03254, EC 2.5.1.55). Catalysed by 2-dehydro-3-deoxyphosphooctonate aldolase (KDO 8-P synthase): CWR52_22140.
3. 3-Deoxy-D-manno-octulosonate 8-phosphate => 3-Deoxy-D-manno-octulosonate. 3-Deoxy-D-manno-octulosonate 8-phosphate + H2O <=> 3-Deoxy-D-manno-octulosonate + Orthophosphate (R03350, EC 3.1.3.45). Catalysed by 3-deoxy-D-manno-octulosonate 8-phosphate phosphatase (KDO 8-P phosphatase): kdsC (CWR52_15145).
4. 3-Deoxy-D-manno-octulosonate => CMP-3-deoxy-D-manno-octulosonate. CTP + 3-Deoxy-D-manno-octulosonate <=> Diphosphate + CMP-3-deoxy-D-manno-octulosonate (R03351, EC 2.7.7.38). Catalysed by 3-deoxy-manno-octulosonate cytidylyltransferase (CMP-KDO synthetase): CWR52_04690.

Und-P-alpha-L-Ara4N biosynthesis, UDP-Glc => UDP-L-Ara4FN => Und-P-alpha-L-Ara4N (module M00761, complete in this genome):
1. UDP-glucose => UDP-glucuronate. UDP-glucose + H2O + 2 NAD+ <=> UDP-glucuronate + 2 NADH + 2 H+ (R00286, EC 1.1.1.22). Catalysed by UDPglucose 6-dehydrogenase: CWR52_20510.
2. UDP-glucuronate => UDP-L-Ara4O. UDP-glucuronate + NAD+ <=> UDP-L-Ara4O + CO2 + NADH + H+ (R07658, EC 1.1.1.305). Catalysed by UDP-4-amino-4-deoxy-L-arabinose formyltransferase / UDP-glucuronic acid dehydrogenase (UDP-4-keto-hexauronic acid decarboxylating): arnA (CWR52_13980).
3. UDP-L-Ara4O => UDP-L-Ara4N. UDP-L-Ara4O + L-Glutamate <=> UDP-L-Ara4N + 2-Oxoglutarate (R07659, EC 2.6.1.87). Catalysed by UDP-4-amino-4-deoxy-L-arabinose-oxoglutarate aminotransferase: CWR52_13970.
4. UDP-L-Ara4N => UDP-L-Ara4FN. 10-Formyltetrahydrofolate + UDP-L-Ara4N <=> Tetrahydrofolate + UDP-L-Ara4FN (R07660, EC 2.1.2.13). Catalysed by UDP-4-amino-4-deoxy-L-arabinose formyltransferase / UDP-glucuronic acid dehydrogenase (UDP-4-keto-hexauronic acid decarboxylating): arnA.
5. UDP-L-Ara4FN => Undecaprenyl phosphate alpha-L-Ara4FN. UDP-L-Ara4FN + di-trans,poly-cis-Undecaprenyl phosphate <=> Undecaprenyl phosphate alpha-L-Ara4FN + UDP (R07661, EC 2.4.2.53). Catalysed by undecaprenyl-phosphate 4-deoxy-4-formamido-L-arabinose transferase: CWR52_13975.
6. Undecaprenyl phosphate alpha-L-Ara4FN => Undecaprenyl phosphate alpha-L-Ara4N. Undecaprenyl phosphate alpha-L-Ara4FN + H2O <=> Undecaprenyl phosphate alpha-L-Ara4N + Formate (R07662, EC 3.5.1.-). Catalysed by undecaprenyl phosphate-alpha-L-ara4FN deformylase: CWR52_13985.

dTDP-L-Rha biosynthesis, Glc-1P => dTDP-L-Rha (module M00793, complete in this genome):
1. D-Glucose 1-phosphate => dTDP-glucose. dTTP + D-Glucose 1-phosphate <=> Diphosphate + dTDP-glucose (R02328, EC 2.7.7.24). Catalysed by glucose-1-phosphate thymidylyltransferase: rfbA (CWR52_20470).
2. dTDP-glucose => dTDP-4-oxo-6-deoxy-D-glucose. dTDP-glucose <=> dTDP-4-oxo-6-deoxy-D-glucose + H2O (R06513, EC 4.2.1.46). Catalysed by dTDP-glucose 4,6-dehydratase: rfbB (CWR52_20460).
3. dTDP-4-oxo-6-deoxy-D-glucose <=> dTDP-4-dehydro-beta-L-rhamnose (R06514, EC 5.1.3.13). Catalysed by dTDP-4-dehydrorhamnose 3,5-epimerase: rfbC (CWR52_20475).
4. dTDP-4-dehydro-beta-L-rhamnose => dTDP-L-rhamnose. dTDP-L-rhamnose + NADP+ <=> dTDP-4-dehydro-beta-L-rhamnose + NADPH + H+ (R02777, EC 1.1.1.133). Catalysed by dTDP-4-dehydrorhamnose reductase: CWR52_20465.

dTDP-D-Fuc4NAc biosynthesis, Glc-1P => dTDP-D-Fuc4NAc (module M01025, complete in this genome):
1. D-Glucose 1-phosphate => dTDP-glucose. Reaction R02328 (rfbA), as in step 1 of module M00793.
2. dTDP-glucose => dTDP-4-oxo-6-deoxy-D-glucose. Reaction R06513 (rfbB), as in step 2 of module M00793.
3. dTDP-4-oxo-6-deoxy-D-glucose => dTDP-4-amino-4,6-dideoxy-D-galactose. dTDP-4-amino-4,6-dideoxy-D-galactose + 2-Oxoglutarate <=> dTDP-4-oxo-6-deoxy-D-glucose + L-Glutamate (R04438, EC 2.6.1.59). Catalysed by dTDP-4-amino-4,6-dideoxygalactose transaminase: CWR52_13430.
4. dTDP-4-amino-4,6-dideoxy-D-galactose => dTDP-4-acetamido-4,6-dideoxy-alpha-D-galactose. Acetyl-CoA + dTDP-4-amino-4,6-dideoxy-D-galactose <=> CoA + dTDP-4-acetamido-4,6-dideoxy-alpha-D-galactose (R10142, EC 2.3.1.210). Catalysed by dTDP-4-amino-4,6-dideoxy-D-galactose acyltransferase: CWR52_13425.

UDP-Glc biosynthesis, Glc => UDP-Glc (module M00549, complete in this genome):
1. alpha-D-Glucose => alpha-D-Glucose 6-phosphate. ATP + alpha-D-Glucose <=> ADP + alpha-D-Glucose 6-phosphate (R01786, EC 2.7.1.2). Catalysed by glucokinase: CWR52_19100.
2. alpha-D-Glucose 6-phosphate => D-Glucose 1-phosphate. D-Glucose 1-phosphate <=> alpha-D-Glucose 6-phosphate (R00959, EC 5.4.2.2). Catalysed by phosphoglucomutase: CWR52_05970.
3. D-Glucose 1-phosphate => UDP-glucose. UTP + D-Glucose 1-phosphate <=> Diphosphate + UDP-glucose (R00289, EC 2.7.7.9). Catalysed by UTP--glucose-1-phosphate uridylyltransferase: galF (CWR52_20435), galU (CWR52_22290).

UDP-QuiNAc biosynthesis, UDP-GlcNAc => UDP-QuiNAc (module M01009, complete in this genome):
1. UDP-N-acetyl-alpha-D-glucosamine => UDP-2-acetamido-4-dehydro-2,6-dideoxyglucose. UDP-N-acetyl-alpha-D-glucosamine <=> UDP-2-acetamido-4-dehydro-2,6-dideoxyglucose + H2O (R10266, EC 4.2.1.135). Catalysed by UDP-N-acetylglucosamine 4,6-dehydratase: CWR52_20455.
2. UDP-2-acetamido-4-dehydro-2,6-dideoxyglucose => UDP-2-acetamido-2,6-dideoxy-alpha-D-glucose. UDP-2-acetamido-4-dehydro-2,6-dideoxyglucose + NADPH + H+ <=> UDP-2-acetamido-2,6-dideoxy-alpha-D-glucose + NADP+ (R12556, EC 1.1.1.426). Catalysed by UDP-N-acetyl-alpha-D-quinovosamine dehydrogenase: CWR52_20440. Alternatively: UDP-2-acetamido-4-dehydro-2,6-dideoxyglucose + NADH + H+ <=> UDP-2-acetamido-2,6-dideoxy-alpha-D-glucose + NAD+ (R12760, EC 1.1.1.426). Catalysed by UDP-N-acetyl-alpha-D-quinovosamine dehydrogenase: CWR52_20440.

GDP-Man biosynthesis, Fru-6P => GDP-Man (module M01000, complete in this genome):
1. D-Fructose 6-phosphate <=> D-Mannose 6-phosphate. D-Mannose 6-phosphate <=> D-Fructose 6-phosphate (R00772, EC 5.3.1.8). Catalysed by mannose-6-phosphate isomerase: CWR52_02360.
2. D-Mannose 6-phosphate <=> D-Mannose 1-phosphate (R01818, EC 5.4.2.8). Catalysed by phosphomannomutase: CWR52_20405.
3. D-Mannose 1-phosphate => GDP-mannose. GTP + D-Mannose 1-phosphate <=> Diphosphate + GDP-mannose (R00885, EC 2.7.7.13). Catalysed by mannose-1-phosphate guanylyltransferase: CWR52_20400.

UDP-Gal biosynthesis, Gal => UDP-Gal (module M00554, complete in this genome):
1. alpha-D-Galactose => alpha-D-Galactose 1-phosphate. ATP + alpha-D-Galactose <=> ADP + alpha-D-Galactose 1-phosphate (R01092, EC 2.7.1.6). Catalysed by galactokinase: CWR52_05690.
2. alpha-D-Galactose 1-phosphate => UDP-alpha-D-galactose. UDP-glucose + alpha-D-Galactose 1-phosphate <=> D-Glucose 1-phosphate + UDP-alpha-D-galactose (R00955, EC 2.7.7.12). Catalysed by UDPglucose--hexose-1-phosphate uridylyltransferase: galT (CWR52_05685).

GDP-L-Fuc biosynthesis, GDP-Man => GDP-L-Fuc (module M01016, complete in this genome):
1. GDP-mannose => GDP-4-dehydro-6-deoxy-D-mannose. GDP-mannose <=> GDP-4-dehydro-6-deoxy-D-mannose + H2O (R00888, EC 4.2.1.47). Catalysed by GDPmannose 4,6-dehydratase: gmd (CWR52_20380).
2. GDP-4-dehydro-6-deoxy-D-mannose => GDP-L-fucose. GDP-L-fucose + NADP+ <=> GDP-4-dehydro-6-deoxy-D-mannose + NADPH + H+ (R05692, EC 1.1.1.271). Catalysed by GDP-L-fucose synthase: CWR52_20385.

UDP-ManNAcA biosynthesis, UDP-GlcNAc => UDP-ManNAcA (module M01014, complete in this genome):
1. UDP-N-acetyl-alpha-D-glucosamine <=> UDP-N-acetyl-D-mannosamine (R00420, EC 5.1.3.14). Catalysed by UDP-N-acetylglucosamine 2-epimerase (non-hydrolysing): CWR52_13415.
2. UDP-N-acetyl-D-mannosamine => UDP-N-acetyl-D-mannosaminouronate. UDP-N-acetyl-D-mannosamine + 2 NAD+ + H2O <=> UDP-N-acetyl-D-mannosaminouronate + 2 NADH + 2 H+ (R03317, EC 1.1.1.336). Catalysed by UDP-N-acetyl-D-mannosaminuronic acid dehydrogenase: CWR52_13420.

GDP-DDmanHep biosynthesis, sedoheptulose-7P => GDP-DDmanHep (module M01028, partly present):
1. Sedoheptulose 7-phosphate <=> D-glycero-alpha-D-manno-Heptose 7-phosphate (R09769, EC 5.3.1.28). Catalysed by D-sedoheptulose 7-phosphate isomerase: CWR52_07835.
2. D-glycero-alpha-D-manno-Heptose 7-phosphate => D-glycero-alpha-D-manno-Heptose 1,7-bisphosphate. Reaction R09770. No gene is listed for this step.
3. D-glycero-alpha-D-manno-Heptose 1,7-bisphosphate => D-glycero-alpha-D-manno-Heptose 1-phosphate. D-glycero-alpha-D-manno-Heptose 1,7-bisphosphate + H2O <=> D-glycero-alpha-D-manno-Heptose 1-phosphate + Orthophosphate (R09771, EC 3.1.3.83). Catalysed by D-glycero-D-manno-heptose 1,7-bisphosphate phosphatase: CWR52_07970.
4. D-glycero-alpha-D-manno-Heptose 1-phosphate => GDP-D-glycero-alpha-D-manno-heptose. Reaction R09772. No gene is listed for this step.

Further reactions:
  1,6-Anhydro-N-acetyl-beta-muramate => N-Acetylmuramic acid 6-phosphate. ATP + 1,6-Anhydro-N-acetyl-beta-muramate + H2O <=> ADP + N-Acetylmuramic acid 6-phosphate (R12755, EC 2.7.1.170). Catalysed by anhydro-N-acetylmuramic acid kinase: CWR52_02475.
  N-Acetyl-D-glucosamine => N-Acetyl-D-glucosamine 6-phosphate. ATP + N-Acetyl-D-glucosamine <=> ADP + N-Acetyl-D-glucosamine 6-phosphate (R01201, EC 2.7.1.59). Catalysed by N-acetylglucosamine kinase: CWR52_03485.
  UDP-glucuronate <=> UDP-D-galacturonate (R01385, EC 5.1.3.6). Catalysed by UDP-glucuronate 4-epimerase: CWR52_20515.
  UDP-glucose <=> UDP-alpha-D-galactose (R00291, EC 5.1.3.2). Catalysed by UDP-glucose 4-epimerase: galE (CWR52_05680).
  D-Glucose 1-phosphate => ADP-glucose. ATP + D-Glucose 1-phosphate <=> Diphosphate + ADP-glucose (R00948, EC 2.7.7.27). Catalysed by glucose-1-phosphate adenylyltransferase: glgC (CWR52_14055).
  alpha-D-Glucose 6-phosphate <=> D-Fructose 6-phosphate (R13199, EC 5.3.1.9). Catalysed by glucose-6-phosphate isomerase: CWR52_11285.
  D-Fructose => D-Fructose 6-phosphate. ATP + D-Fructose <=> ADP + D-Fructose 6-phosphate (R00760, EC 2.7.1.4). Catalysed by fructokinase: CWR52_00790, CWR52_07475.

Modules complete in this genome:
  CMP-KDO biosynthesis, ribulose-5P => CMP-KDO (M00063)
  ADP-LDmanHep biosynthesis, sedoheptulose-7P => ADP-LDmanHep (M00064)
  UDP-Glc biosynthesis, Glc => UDP-Glc (M00549)
  Und-P-alpha-L-Ara4N biosynthesis, UDP-Glc => UDP-L-Ara4FN => Und-P-alpha-L-Ara4N (M00761)
  UDP-Gal biosynthesis, Gal => UDP-Gal (M00554)
  dTDP-L-Rha biosynthesis, Glc-1P => dTDP-L-Rha (M00793)
  UDP-GlcNAc biosynthesis, prokaryotes, Fru-6P => UDP-GlcNAc (M00909)
  UDP-MurNAc biosynthesis, Fru-6P => UDP-MurNAc (M00995)
  GDP-L-Fuc biosynthesis, GDP-Man => GDP-L-Fuc (M01016)
  UDP-GlcA/GalA biosynthesis, UDP-Glc => UDP-GlcA => UDP-GalA (M00999)
  UDP-QuiNAc biosynthesis, UDP-GlcNAc => UDP-QuiNAc (M01009)
  UDP-ManNAcA biosynthesis, UDP-GlcNAc => UDP-ManNAcA (M01014)
  dTDP-D-Fuc4NAc biosynthesis, Glc-1P => dTDP-D-Fuc4NAc (M01025)
  GDP-Man biosynthesis, Fru-6P => GDP-Man (M01000)
